Cardiolipin Biosynthesis CL(13:0/i-14:0/i-17:0/25:0) (SMP0624961)

Organism: Rattus norvegicus
Category: Metabolite Pathway / Metabolic
Propagated by homology from SMP0197669

Description
Cardiolipin (CL) is an important component of the inner mitochondrial membrane where it constitutes about 20% of the total lipid composition. It is essential for the optimal function of numerous enzymes that are involved in mitochondrial energy metabolism (Wikipedia). Cardiolipin biosynthesis occurs mainly in the mitochondria, but there also exists an alternative synthesis route for CDP-diacylglycerol that takes place in the endoplasmic reticulum. This second route may supplement this pathway. All membrane-localized enzymes are coloured dark green in the image. First, dihydroxyacetone phosphate (or glycerone phosphate) from glycolysis is used by the cytosolic enzyme glycerol-3-phosphate dehydrogenase [NAD(+)] to synthesize sn-glycerol 3-phosphate. Second, the mitochondrial outer membrane enzyme glycerol-3-phosphate acyltransferase esterifies an acyl-group to the sn-1 position of sn-glycerol 3-phosphate to form 1-acyl-sn-glycerol 3-phosphate (lysophosphatidic acid or LPA). Third, the enzyme 1-acyl-sn-glycerol-3-phosphate acyltransferase converts LPA into phosphatidic acid (PA or 1,2-diacyl-sn-glycerol 3-phosphate) by esterifying an acyl-group to the sn-2 position of the glycerol backbone. PA is then transferred to the inner mitochondrial membrane to continue cardiolipin synthesis. Fourth, magnesium-dependent phosphatidate cytidylyltransferase catalyzes the conversion of PA into CDP-diacylglycerol. Fifth, CDP-diacylglycerol--glycerol-3-phosphate 3-phosphatidyltransferase synthesizes phosphatidylglycerophosphate (PGP). Sixth, phosphatidylglycerophosphatase and protein-tyrosine phosphatase dephosphorylates PGP to form phosphatidylglycerol (PG). Last, cardiolipin synthase catalyzes the synthesis of cardiolipin by transferring a phosphatidyl group from a second CDP-diacylglycerol to PG. It requires a divalent metal cation cofactor.

References
PMID 15057822, PMID 22673903, PMID 15489334, PMID 15632090